Primary bile acid biosynthesis in Alkaliphilus metalliredigens (strain QYMF)
Subsystem of Path2Models BMID000000141842, a genome-scale metabolic model of Alkaliphilus metalliredigens (strain QYMF). It holds 1 reaction.
The model assigns no subsystems; reactions are grouped by the KEGG pathway of their KEGG reaction, so a group may be only a fragment of its pathway. Arrows are two-way because the pipeline did not curate directions.

1. Glycocholate amidohydrolase (MNXR5927_i), EC 3.5.1.24
   glycocholate + H2O <=> glycine + cholate  (intracellular)
   KEGG R05835